One subsystem of AGORA2 Staphylococcus aureus subsp aureus 21310, a genome-scale metabolic model of Staphylococcus aureus subsp aureus 21310, version 2.01: 6 reactions and 6 genes.

reaction | equation | compartment | EC | gene rule | PMID
D-Fructose 1-Phosphate D-Glyceraldehyde-3-Phosphate-Lyase | D-Fructose 1-phosphate ⇌ Dihydroxyacetone phosphate + D-Glyceraldehyde | cytosol | 4.1.2.13 | SA21310_RS12110 | -
Hexokinase (D-Mannose:ATP) | ATP + D-Mannose → ADP + proton + D-Mannose 6-phosphate | cytosol | 2.7.1.1, 2.7.1.7 | - | -
Mannose-6-Phosphate Isomerase | D-Mannose 6-phosphate ⇌ D-Fructose 6-phosphate | cytosol | 5.3.1.8 | SA21310_RS08920 or SA21310_RS07525 | -
mannitol-1-phosphate 5-dehydrogenase | D-Mannitol 1-phosphate + Nicotinamide adenine dinucleotide ⇌ D-Fructose 6-phosphate + proton + Nicotinamide adenine dinucleotide - reduced | cytosol | 1.1.1.17 | SA21310_RS07465 | -
Phosphomannomutase | D-Mannose 1-phosphate ⇌ D-Mannose 6-phosphate | cytosol | 5.4.2.8 | SA21310_RS13630 | -
Hexokinase (D-Fructose:ATP) | ATP + D-Fructose → ADP + D-Fructose 6-phosphate + proton | cytosol | 2.7.1.1, 2.7.1.4 | SA21310_RS07670 | -

Genes: SA21310_RS12110, SA21310_RS07670, SA21310_RS07465, SA21310_RS08920, SA21310_RS07525, SA21310_RS13630

Subsystem: Fructose and mannose metabolism